Glycerolipid metabolism in Clostridiales bacterium UBA643
Subsystem of 1951596.0 (lanl/friendlyNets), a genome-scale metabolic model of Clostridiales bacterium UBA643. It holds 4 reactions and 6 genes.
The model file names no subsystems; reactions are grouped by the subsystem or pathway that their identifiers have in BiGG, VMH, KEGG or MetaCyc, so a group may be only a fragment of its pathway.

1. glycerol:NAD+ 2-oxidoreductase, EC 1.1.1.6
   Glycerol + NAD <=> Glycerone + NADH + H+  (cytosol)
   Genes: NLM08771.1

2. ATP:glycerol 3-phosphotransferase, EC 2.7.1.30
   ATP + Glycerol => ADP + H+ + Glycerol-3-phosphate  (cytosol)
   Genes: NLM08399.1 or NLM08336.1

3. Glycerol:NAD+ oxidoreductase, EC 1.1.1.-, 1.1.1.1, 1.1.1.21
   NAD + Glycerol <=> NADH + H+ + D-Glyceraldehyde  (cytosol)
   Genes: NLM08789.1 or NLM07746.1

4. D-Glyceraldehyde:NAD+ oxidoreductase, EC 1.2.1.3
   H2O + NAD + D-Glyceraldehyde => NADH + 2 H+ + Glycerate  (cytosol)
   Genes: NLM07755.1